D-Glutamine and D-glutamate metabolism in Prevotella melaninogenica
Subsystem of 28132.5 (emmamglass/PATHGENN), a genome-scale metabolic model of Prevotella melaninogenica. It holds 3 reactions and 3 genes.
The model file names no subsystems; reactions are grouped by the subsystem or pathway that their identifiers have in BiGG, VMH, KEGG or MetaCyc, so a group may be only a fragment of its pathway.
Identifiers like pmz:HMPREF0659_A5209 are KEGG genes, often of other species, which seem to stand in for this genome's matching genes.

- UDP-MurNAc + ATP + L-Alanine => UDP-N-acetylmuramoyl-L-alanine + ADP + Phosphate + H+ in the cytosol. UDP-N-acetylmuramate:L-alanine ligase (ADP-forming) (EC 6.3.2.8), encoded by pmz:HMPREF0659_A5209.
- UDP-N-acetylmuramoyl-L-alanine + ATP + D-Glutamate => UDP-N-acetylmuramoyl-L-alanyl-D-glutamate + ADP + Phosphate + H+ in the cytosol. UDP-N-acetylmuramoyl-L-alanine:D-glutamate ligase(ADP-forming) (EC 6.3.2.9), encoded by pmz:HMPREF0659_A5212.
- L-Glutamate <=> D-Glutamate in the cytosol. Glutamate Racemase (EC 5.1.1.3), encoded by pmz:HMPREF0659_A6362.

Genes: pmz:HMPREF0659_A5209, pmz:HMPREF0659_A6362, pmz:HMPREF0659_A5212